NausubeliERTm6 (maureencarey/paradigm), a genome-scale metabolic model of an organism or community that the file does not name: subsystems with one or two reactions
The model file names no subsystems; reactions are grouped by the subsystem or pathway that their identifiers have in BiGG, VMH, KEGG or MetaCyc, so a group may be only a fragment of its pathway.

1. Nucleoside-triphosphatase (ATP), EC 3.6.4.11, 3.6.3.27, 3.6.4.2, 3.6.3.15, 3.6.4.4, 3.6.3.12, 3.6.3.20, 3.6.4.9, 3.6.3.25, 3.6.3.28, 3.6.3.22, 3.6.3.5, 3.6.3.37, 3.6.3.50, 3.6.3.51, 3.6.3.6, 3.6.3.7, 3.6.4.12, 3.6.3.46, 3.6.4.3, 3.6.4.6, 3.6.3.1, 3.6.3.9, 3.6.3.19, 3.6.3.39, 3.6.3.54, 3.6.4.10, 3.6.1.3, 3.6.4.8, 3.6.3.38, 3.6.3.26, 3.6.3.3, 3.6.3.2, 3.6.3.23, 3.6.3.21, 3.6.3.29, 3.6.3.42, 3.6.3.17, 3.6.3.40, 3.6.3.32, 3.6.3.43, 3.6.3.47, 3.6.3.30, 3.6.3.31, 3.6.3.44, 3.6.3.4, 3.6.1.8, 3.6.3.48, 3.6.3.53, 3.6.4.1, 3.6.3.8, 3.6.4.5, 3.6.3.18, 3.6.3.24, 3.6.1.5, 3.6.3.36, 3.6.3.14, 3.6.3.34, 3.6.3.41, 3.6.3.35, 3.6.4.7, 3.6.3.33, 3.6.3.52, 3.6.4.13, 3.6.3.10, 3.6.3.11, 3.6.3.16, 3.6.1.15, 3.6.3.49
   ATP + H2O => ADP + H+ + Phosphate  (cytosol)
   Genes: NESG_00253-t26_1-p1 or NESG_00516-t26_1-p1 or NESG_00902-t26_1-p1 or NESG_00949-t26_1-p1 or NESG_01606-t26_1-p1 or NESG_02249-t26_1-p1
2. ATP maintenance requirement, EC 3.6.4.11, 3.6.3.27, 3.6.4.2, 3.6.3.15, 3.6.4.4, 3.6.3.12, 3.6.3.20, 3.6.4.9, 3.6.3.25, 3.6.3.28, 3.6.3.22, 3.6.3.5, 3.6.3.37, 3.6.3.50, 3.6.3.51, 3.6.3.6, 3.6.3.7, 3.6.4.12, 3.6.3.46, 3.6.4.3, 3.6.4.6, 3.6.3.1, 3.6.3.9, 3.6.3.19, 3.6.3.39, 3.6.3.54, 3.6.4.10, 3.6.1.3, 3.6.4.8, 3.6.3.38, 3.6.3.26, 3.6.3.3, 3.6.3.2, 3.6.3.23, 3.6.3.21, 3.6.3.29, 3.6.3.42, 3.6.3.17, 3.6.3.40, 3.6.3.32, 3.6.3.43, 3.6.3.47, 3.6.3.30, 3.6.3.31, 3.6.3.44, 3.6.3.4, 3.6.1.8, 3.6.3.48, 3.6.3.53, 3.6.4.1, 3.6.3.8, 3.6.4.5, 3.6.3.18, 3.6.3.24, 3.6.1.5, 3.6.3.36, 3.6.3.14, 3.6.3.34, 3.6.3.41, 3.6.3.35, 3.6.4.7, 3.6.3.33, 3.6.3.52, 3.6.4.13, 3.6.3.10, 3.6.3.11, 3.6.3.16, 3.6.1.15, 3.6.3.49
   ATP + H2O => ADP + H+ + Phosphate  (cytosol)
Subsystem: Biomass and maintenance functions

1. Tetrahydrofolate aminomethyltransferase, EC 2.1.2.10
   H2O + 5,10-Methenyltetrahydrofolate => 5-Formyltetrahydrofolate + H+  (cytosol)
   Genes: NESG_01694-t26_1-p1
2. Folate reductase, EC 1.5.1.3
   Folate + NADPH => 7,8-Dihydrofolate + NADP+  (cytosol)
   Genes: NESG_01429-t26_1-p1
Subsystem: Folate Metabolism

1. Serine C palmitoyltransferase, EC 2.3.1.50
   H+ + Palmitoyl-CoA (n-C16:0CoA) + L-Serine => 3 Dehydrosphinganine + CO2 + CoA  (cytosol)
   Genes: NESG_00989-t26_1-p1 and NESG_01738-t26_1-p1
2. 3 Dehydrosphinganine reductase, EC 1.1.1.102
   3 Dehydrosphinganine + H+ + NADPH => NADP+ + Sphinganine  (cytosol)
   Genes: NESG_00915-t26_1-p1
Subsystem: Sphingolipid metabolism

1. N acetylglucosamine 6 phosphate synthase, EC 2.3.1.4
   Acetyl-CoA + D-Glucosamine 6-phosphate => N-Acetyl-D-glucosamine 6-phosphate + CoA + H+  (cytosol)
   Genes: NESG_00280-t26_1-p1
2. Phosphoacetylglucosamine mutase, EC 5.4.2.3
   N-Acetyl-D-glucosamine 6-phosphate => N-Acetyl-D-glucosamine 1-phosphate  (cytosol)
   Genes: NESG_01714-t26_1-p1
Subsystem: Aminosugars metabolism

1. Chitin synthase
   UDP-N-acetyl-D-galactosamine => Chitin monomer + H+ + UDP  (cytosol)
   Genes: NESG_01108-t26_1-p1
Subsystem: Glutamate metabolism

1. Glycerol-3-phosphate cytidylyltransferase, EC 2.7.7.39
   CTP + Glycerol 3-phosphate + H+ => CDPglycerol + Diphosphate  (cytosol)
   Genes: NESG_01145-t26_1-p1
Subsystem: Teichoic acid biosynthesis

1. Iron transporter
   Iron [extracellular space] => Iron [periplasm]
   Genes: NESG_00318-t26_1-p1 or NESG_01479-t26_1-p1 or NESG_01569-t26_1-p1
Subsystem: iron metabolism

1. Pyruvate dehydrogenase (lipoamide), EC 1.2.4.1
   H+ + Lipoamide + Pyruvate => S-Acetyldihydrolipoamide + CO2  (cytosol)
   Genes: NESG_00228-t26_1-p1 or NESG_01688-t26_1-p1
Subsystem: Gluconeogenesis

1. FRDO2r, EC 1.18.1.6
   Reduced adrenal ferredoxin + 2 NADP+ => Oxidized adrenal ferredoxin + 2 NADPH  (cytosol)
   Genes: NESG_00287-t26_1-p1
2. FRDO3r
   Reduced adrenal ferredoxin + 2 NAD+ => Oxidized adrenal ferredoxin + 2 NADH  (cytosol)
   Genes: NESG_00287-t26_1-p1
Subsystem: Redox Metabolism

1. L-arginine transport via ABC system, EC 3.6.3.21
   L-Arginine [extracellular space] + ATP [cytosol] + H2O [cytosol] => ADP [cytosol] + L-Arginine [cytosol] + H+ [cytosol] + Phosphate [cytosol]
   Genes: NESG_01668-t26_1-p1
Subsystem: ATP-driven transport

1. Ferrocytochrome b5 recycle, cytosol
   Ferricytochrome b5 => Ferrocytochrome b5  (cytosol)
   Genes: NESG_00901-t26_1-p1
Subsystem: Cofactor recycling

1. D-glucosamine-6-phosphate aminohydrolase (ketol isomerizing), EC 3.5.99.6
   D-Glucosamine 6-phosphate + H2O => Beta-D-Fructose 6-phosphate + Ammonium  (cytosol)
   Genes: NESG_01322-t26_1-p1
2. L-glutamine:D-fructose-6-phosphate isomerase (deaminating), EC 2.6.1.16
   Beta-D-Fructose 6-phosphate + L-Glutamine => D-Glucosamine 6-phosphate + L-Glutamate  (cytosol)
   Genes: NESG_01878-t26_1-p1
Subsystem: Amino sugar and nucleotide sugar metabolism

1. Fatty acid  CoA ligase  octadecanoate, EC 6.2.1.3
   ATP + CoA + Octadecanoate (n-C18:0) => AMP + Diphosphate + Stearyl CoA n C180CoA  (cytosol)
   Genes: NESG_01649-t26_1-p1
2. Fatty acid  CoA ligase  tetradecanoate
   ATP + CoA + Tetradecanoate (n-C14:0) => AMP + Diphosphate + Tetradecanoyl-CoA (n-C14:0CoA)  (cytosol)
   Genes: NESG_01649-t26_1-p1
Subsystem: Fatty Acid Degradation

1. Acetyl-CoA carboxylase, EC 6.4.1.2
   Acetyl-CoA + ATP + Bicarbonate => ADP + H+ + Malonyl CoA C24H33N7O19P3S + Phosphate  (cytosol)
   Genes: NESG_01771-t26_1-p1
Subsystem: Membrane Lipid Metabolism

1. Acetyl-CoA synthetase, EC 6.2.1.1
   Acetate + ATP + CoA => Acetyl-CoA + AMP + Diphosphate  (cytosol)
   Genes: NESG_00399-t26_1-p1
2. Pyruvate flavodoxin oxidoreductase, EC 1.2.7.-, 1.2.7.1
   CoA + Flavodoxin (oxidized) - obsolete + H+ + Pyruvate => Acetyl-CoA + CO2 + Flavodoxin (reduced) - obsolete  (cytosol)
   Genes: NESG_01417-t26_1-p1
Subsystem: Pyruvate metabolism

1. Asparagine synthase (glutamine-hydrolysing), EC 6.3.5.4
   L-Aspartate + ATP + L-Glutamine + H2O => AMP + L-Asparagine + L-Glutamate + H+ + Diphosphate  (cytosol)
   Genes: NESG_02381-t26_1-p1
Subsystem: Alanine and Aspartate Metabolism

1. Undecaprenyl phosphate-L-Ara4FN transferase
   Undecaprenyl phosphate + Uridine 5''-diphospho-{beta}-4-deoxy-4-formamido-L-arabinose => Undecaprenyl phosphate-4-amino-4-formyl-L-arabinose + UDP  (cytosol)
   Genes: NESG_00086-t26_1-p1
Subsystem: Lipopolysaccharide Biosynthesis / Recycling

1. 2 5 diamino 6 ribitylamino 4 3H  pyrimidinone 5  phosphate deaminase
   2 5 diamino 6 ribitylamino 4 3H pyrimidinone 5 phosphate + H2O + H+ => 5-Amino-6-(5'-phosphoribitylamino)uracil + Ammonium  (cytosol)
   Genes: NESG_01627-t26_1-p1
Subsystem: Riboflavin metabolism

1. Fatty acid  CoA ligase  octadecynoate
   ATP + CoA + Octadecadienoate n C182 => AMP + Octadecynoyl CoA n C182CoA + Diphosphate  (cytosol)
   Genes: NESG_01649-t26_1-p1
Subsystem: Fatty acid biosynthesis

1. Farnesyltranstransferase, EC 2.5.1.29
   Farnesyl diphosphate + Isopentenyl diphosphate => Geranylgeranyl diphosphate + Diphosphate  (cytosol)
   Genes: NESG_02046-t26_1-p1
Subsystem: Cholesterol metabolism

1. Ornithine transport via ABC system, EC 3.6.3.21
   ATP [cytosol] + H2O [cytosol] + Ornithine [extracellular space] => ADP [cytosol] + H+ [cytosol] + Ornithine [cytosol] + Phosphate [cytosol]
   Genes: NESG_01569-t26_1-p1
Subsystem: ORN transport

1. Alpha,alpha-trehalase, EC 3.2.1.28
   H2O + Trehalose => 2 D-Glucose  (extracellular space)
   Genes: NESG_01017-t26_1-p1
2. UDPglucose:D-glucose-6-phosphate 1-alpha-D-glucosyltransferase, EC 2.4.1.15
   Alpha-D-glucose 6 phosphate + UDPglucose => H+ + Alpha,alpha'-Trehalose 6-phosphate + UDP  (cytosol)
   Genes: NESG_00172-t26_1-p1
Subsystem: Starch and sucrose metabolism

1. ATP synthase (10 protons for three ATP)
   3 ADP [cytosol] + 10 H+ [extracellular space] + 3 Phosphate [cytosol] => 3 ATP [cytosol] + 3 H2O [cytosol] + 7 H+ [cytosol]
   Genes: NESG_01362-t26_1-p1
Subsystem: Energy Metabolism

1. Thiosulfate porter, chloroplast, EC 3.6.3.25
   ATP [cytosol] + H2O [cytosol] + Thiosulfate [cytosol] => ADP [cytosol] + H+ [cytosol] + Phosphate [cytosol] + Thiosulfate [chloroplast]
   Genes: NESG_01668-t26_1-p1
Subsystem: Transport, chloroplast

1. Thiosulfate porter, mitochondria, EC 3.6.3.25
   ATP [cytosol] + H2O [cytosol] + Thiosulfate [cytosol] => ADP [cytosol] + H+ [cytosol] + Phosphate [cytosol] + Thiosulfate [mitochondrion]
   Genes: NESG_01668-t26_1-p1
Subsystem: Transport, mitochondria

1. Arabinose reductase, EC 1.1.1.2, 1.1.1.21
   L-Arabinose + H+ + NADPH => L Arabinitol + NADP+  (cytosol)
   Genes: NESG_00071-t26_1-p1
Subsystem: Carbohydrates and related molecules

1. Sulfite reductase  NADPH2, EC 1.8.1.2
   3 H2O + Hydrogen sulfide + 3 NADP+ => 4 H+ + 3 NADPH + Sulfite  (cytosol)
   Genes: NESG_02292-t26_1-p1
Subsystem: Phosphate and sulfur

1. Glycine hydroxymethyltransferase, reversible, EC 2.1.2.1
   L-Serine + 5,6,7,8-Tetrahydrofolate => Glycine + H2O + 5,10-Methylenetetrahydrofolate  (cytosol)
   Genes: NESG_01694-t26_1-p1
Subsystem: Glycine and Serine Metabolism

1. Hydroxyacylglutathione hydrolase, EC 3.1.2.6
   H2O + (R)-S-Lactoylglutathione => Reduced glutathione + H+ + D-Lactate  (cytosol)
   Genes: NESG_02357-t26_1-p1
2. Aldose reductase (methylglyoxal), EC 1.1.1.-
   H+ + Methylglyoxal + NADPH => Acetol cytosol + NADP+  (cytosol)
   Genes: NESG_00071-t26_1-p1
Subsystem: Methylglyoxal Metabolism

1. Glycylpeptide N tetradecanoyltransferase, EC 2.3.1.97
   Glycylpeptide + Tetradecanoyl-CoA (n-C14:0CoA) => CoA + N Tetradecanoylglycylpeptide  (cytosol)
   Genes: NESG_00300-t26_1-p1
Subsystem: Other Amino Acid Metabolism

1. Mannose 1 phosphate guanylyltransferase, EC 2.7.7.13
   GTP + H+ + D-Mannose 1-phosphate => GDP-D-mannose + Diphosphate  (cytosol)
   Genes: NESG_01638-t26_1-p1
2. D Fructose 1 phosphate D glyceraldehyde 3 phosphate lyase, EC 4.1.2.13
   D-Fructose 1-phosphate => Dihydroxyacetone phosphate + D-Glyceraldehyde  (cytosol)
Subsystem: Fructose and mannose metabolism

1. Pyruvate carboxylase, EC 6.4.1.1
   ATP + Bicarbonate + Pyruvate => ADP + H+ + Oxaloacetate + Phosphate  (cytosol)
   Genes: NESG_01771-t26_1-p1
2. Pyruvate dehydrogenase (dihydrolipoamide dehydrogenase) reversible, EC 1.8.1.4
   Dihydrolipoamide + NAD+ => H+ + Lipoamide + NADH  (cytosol)
   Genes: NESG_00228-t26_1-p1
Subsystem: TCA cycle

1. Phospholipase B  phosphatidylcholine   yeast specific
   H2O + 0.005 Phosphatidylcholine yeast specific => 0.02 Decanoate (n-C10:0) + 0.06 Dodecanoate (n-C12:0) + 0.5 Sn-Glycero-3-phosphocholine + H+ + 0.27 Hexadecanoate (n-C16:0) + 0.17 Hexadecenoate (n-C16:1) + 0.05 Octadecanoate (n-C18:0) + 0.24 Octadecenoate (n-C18:1) + 0.09 Octadecadienoate n C182 + 0.1 Tetradecanoate (n-C14:0)  (cytosol)
   Genes: NESG_00431-t26_1-p1
Subsystem: Phospholipid Metabolism

1. HBZOPT6
   4-Hydroxybenzoate + All-trans-Octaprenyl diphosphate (5 repeating units) => 3 Hexaprenyl 4 hydroxybenzoate + Diphosphate  (cytosol)
   Genes: NESG_01238-t26_1-p1 or NESG_02046-t26_1-p1
Subsystem: Quinone Biosynthesis

1. 3-HYDROXYBUTYRATE-DEHYDROGENASE-RXN, EC 1.1.1.30
   (R)-3-Hydroxybutanoate + NAD+ => Acetoacetate + H+ + NADH  (cytosol)
   Genes: NESG_01497-t26_1-p1
Subsystem: Butanoate metabolism

1. 2-Oxobutanoate dehydrogenase, cytosolic
   2-Oxobutanoate + CoA + NAD+ => CO2 + NADH + Propanoyl-CoA  (cytosol)
   Genes: NESG_01688-t26_1-p1
Subsystem: Glycine, serine and threonine metabolism

1. Propionyl-CoA carboxylase, EC 6.4.1.3
   ATP + Bicarbonate + Propanoyl-CoA => ADP + H+ + (S)-Methylmalonyl-CoA + Phosphate  (cytosol)
   Genes: NESG_01771-t26_1-p1
Subsystem: Propanoate metabolism

1. D-myo-Inositol-1,4-bisphosphate 1-phosphohydrolase, EC 3.1.3.57
   H2O + 1D-myo-Inositol 1,4-bisphosphate => 1D-myo-Inositol 4-phosphate + Phosphate  (cytosol)
   Genes: NESG_00681-t26_1-p1
2. D-myo-Inositol 1,3,4-trisphosphate 1-phosphohydrolase, EC 3.1.3.57
   H2O + 1D-myo-Inositol 1,3,4-trisphosphate => 1D-myo-Inositol 3,4-bisphosphate + Phosphate  (cytosol)
   Genes: NESG_00681-t26_1-p1
Subsystem: Inositol phosphate metabolism

1. Folate reductase, EC 1.5.1.3
   Folate + H+ + NADPH => 7,8-Dihydrofolate + NADP+  (cytosol)
   Genes: NESG_01149-t26_1-p1
2. Dihydrofolate reductase (NAD+), EC 1.5.1.3
   7,8-Dihydrofolate + H+ + NADH => NAD+ + 5,6,7,8-Tetrahydrofolate  (cytosol)
   Genes: NESG_01149-t26_1-p1
Subsystem: One carbon pool by folate

1. Sulfite oxidase, EC 1.8.3.1
   H2O + O2 + Sulfite => Hydrogen peroxide + H+ + Sulfate  (cytosol)
   Genes: NESG_00901-t26_1-p1
Subsystem: Sulfur metabolism

1. 2-Oxogluterate dehydrogenase, EC 1.8.1.4, 2.3.1.61, 1.2.1.52, 1.2.4.2
   2-Oxoglutarate + CoA + NAD+ => CO2 + NADH + Succinyl-CoA  (cytosol)
   Genes: NESG_01640-t26_1-p1
Subsystem: Citric Acid Cycle

1. Aminopeptidase (pro-gly)
   H2O + L-Prolinylglycine => Glycine + L-Proline  (cytosol)
   Genes: NESG_01403-t26_1-p1
Subsystem: Arginine and proline metabolism

1. Inorganic diphosphatase, EC 3.6.1.1
   H2O + Diphosphate => H+ + 2 Phosphate  (cytosol)
   Genes: NESG_01816-t26_1-p1
Subsystem: Anaplerotic Reactions

1. 3-Methyl-2-oxobutanoate:lipoamide oxidoreductase(decarboxylating and acceptor-2-methylpropanoylating), EC 1.2.4.4
   3-Methyl-2-oxobutanoate + H+ + Lipoamide => S-(2-Methylpropanoyl)-dihydrolipoamide + CO2  (cytosol)
   Genes: NESG_01688-t26_1-p1
Subsystem: Valine, leucine, and isoleucine metabolism

1. 3-Methyl-2-oxopentanoate:lipoamide oxidoreductase(decarboxylating and acceptor-2-methylpropanoylating), EC 1.2.4.4
   (S)-3-Methyl-2-oxopentanoate + H+ + Lipoamide => S-(2-Methylbutanoyl)-dihydrolipoamide + CO2  (cytosol)
   Genes: NESG_01688-t26_1-p1
Subsystem: Lipid Metabolism

1. Pseudouridylate synthase
   2 H+ + Alpha-D-Ribose 5-phosphate + Uracil => H2O + Pseudouridine 5 phosphate C9H11N2O9P  (cytosol)
   Genes: NESG_01627-t26_1-p1
Subsystem: Translation

1. Glycerol-3-phosphate dehydrogenase (FAD), EC 1.1.99.5, 1.1.5.3
   FAD + Glycerol 3-phosphate => Dihydroxyacetone phosphate + FADH2  (cytosol)
   Genes: NESG_01329-t26_1-p1
Subsystem: Central Metabolism

1. Stearoyl-CoA delta9-desaturase, EC 1.14.19.1
   2 Ferrocytochrome b5 + 2 H+ + O2 + Stearoyl-CoA (n-C18:0CoA) => 2 Ferricytochrome b5 + 2 H2O + (9Z)-octadecenoyl-coa  (cytosol)
   Genes: NESG_00901-t26_1-p1
Subsystem: Biosynthesis of unsaturated fatty acids

1. Se-Adenosylselenohomocysteine hydrolase, EC 3.3.1.1
   H2O + Se-Adenosylselenohomocysteine => Adenosine + H+ + Selenohomocysteine  (cytosol)
   Genes: NESG_01034-t26_1-p1
2. Selenite:ferredoxin oxidoreductase, cytosol, EC 1.8.7.1
   6 Reduced ferredoxin + Selenite => 6 Oxidized ferredoxin + 3 H2O + 6 H+ + Selenide  (cytosol)
Subsystem: Selenoamino acid metabolism

1. Acetoin dehydrogenase
   R Acetoin + CoA + NAD+ => Acetaldehyde + Acetyl-CoA + H+ + NADH  (cytosol)
   Genes: (NESG_00228-t26_1-p1 and NESG_01688-t26_1-p1) or NESG_01110-t26_1-p1
Subsystem: Alternate Carbon, Butanediol Metabolism

1. Sucrose transport in via ABC transport
   ATP [cytosol] + H2O [cytosol] + Sucrose [extracellular space] => ADP [cytosol] + H+ [cytosol] + Phosphate [cytosol] + Sucrose [cytosol]
Subsystem: SUC transport

1. Acetolactate synthase (step 1)
   H+ + Pyruvate + Thiamine diphosphate => 2-(alpha-Hydroxyethyl)thiamine diphosphate + CO2  (cytosol)
Subsystem: Glycolysis/Gluconeogensis/Butanoate metabolism

1. Butyrate Coenzyme A Ligase
   ATP + CoA + Decanoate (n-C10:0) => AMP + Decanoyl-CoA (n-C10:0CoA) + Diphosphate  (cytosol)
Subsystem: Fatty acid synthesis

1. (FeFe)-hydrogenase, cytoplasm, EC 1.12.7.2, 1.12.99.-
   2 Reduced ferredoxin => 2 Oxidized ferredoxin + Hydrogen + 2 H+  (cytosol)
Subsystem: Pyruvate metabolism;Glyoxylate metabolism

1. Gamma glutamyltransferase, EC 3.4.19.13
   Reduced glutathione + H2O => Cys Gly + L-Glutamate  (extracellular space)
Subsystem: Amino acids and related molecules